# Pentose and glucuronate interconversions - Streptococcus salivarius HSISS4
KEGG pathway ssah00040
Organism: Streptococcus salivarius HSISS4 (Prokaryotes > Bacteria > Bacilli > Streptococcus)
The steps and any description are KEGG's general ones. This genome's genes are matched to them by orthology.
Class: Metabolism > Carbohydrate metabolism

[Reactions]
- D-Glucose 1-phosphate => UDP-glucose. UTP + D-Glucose 1-phosphate <=> Diphosphate + UDP-glucose (R00289, EC 2.7.7.9). Catalysed by UTP--glucose-1-phosphate uridylyltransferase: galU (HSISS4_01735).
- D-Ribulose 5-phosphate <=> D-Xylulose 5-phosphate (R01529, EC 5.1.3.1). Catalysed by ribulose-phosphate 3-epimerase: rpe (HSISS4_01696).
